Propanoate metabolism in Thermus thermophilus (strain HB27 / ATCC BAA-163 / DSM 7039)
Subsystem of Path2Models BMID000000140556, a genome-scale metabolic model of Thermus thermophilus (strain HB27 / ATCC BAA-163 / DSM 7039). It holds 14 reactions and 22 genes.
The model assigns no subsystems; reactions are grouped by the KEGG pathway of their KEGG reaction, so a group may be only a fragment of its pathway. Arrows are two-way because the pipeline did not curate directions.

1. Acetyl-CoA:acetyl-CoA C-acetyltransferase, EC 2.3.1.16, 2.3.1.9
   CoA + acetoacetyl-CoA(4-) <-> 2 acetyl-CoA(4-)  (intracellular)
   Genes: TTC0191 or TTC0330
   KEGG R00238

2. Acetyl-CoA:carbon-dioxide ligase (ADP-forming), EC 6.4.1.2
   H(+) + malonyl-CoA(5-) + ADP + phosphate <-> acetyl-CoA(4-) + ATP + bicarbonate  (intracellular)
   Genes: TTC0758 or TTC0759 or TTC1408 or TTC1409
   KEGG R00742

3. 3-Hydroxypropionyl-CoA hydro-lyase, EC 4.2.1.116, 4.2.1.17
   H2O + acryloyl-CoA(4-) <-> 3-hydroxypropanoyl-CoA(4-)  (intracellular)
   Genes: TTC1768
   KEGG R03045

4. beta-alanine:2-oxoglutarate aminotransferase, EC 2.6.1.19, 2.6.1.55
   3-oxopropanoate + L-glutamate <-> beta-alanine zwitterion + 2-oxoglutarate  (intracellular)
   Genes: TTC0510 or MetaCyc_GCAT_522_MONOMER
   KEGG R00908

5. L-Alanine:3-oxopropanoate aminotransferase, EC 2.6.1.18
   3-oxopropanoate + L-alanine zwitterion <-> beta-alanine zwitterion + pyruvate  (intracellular)
   Genes: TTC0510
   KEGG R00907

6. glycerone-phosphate phosphate-lyase (methylglyoxal-forming), EC 4.2.3.3
   methylglyoxal + phosphate <-> glycerone phosphate  (intracellular)
   Genes: TTC1443 or MetaCyc_GCAT_1463_MONOMER
   KEGG R01016

7. Propionyladenylate:CoA propionyltransferase, EC 6.2.1.1, 6.2.1.17
   H(+) + AMP + propionyl-CoA(4-) <-> CoA + propanoyl-AMP(1-)  (intracellular)
   Genes: TTC0884 or TTC0885 or TTC0886 or TTC0919
   KEGG R00926

8. ATP:propanoate adenylyltransferase, EC 2.8.3.1, 6.2.1.1, 6.2.1.17
   H(+) + ATP + propionate <-> diphosphate(3-) + propanoyl-AMP(1-)  (intracellular)
   Genes: TTC0884 or TTC0885 or TTC0886 or TTC0919
   KEGG R01354

9. 2-Hydroxybutyrate:NAD+ oxidoreductase, EC 1.1.1.27
   H(+) + NADH(2-) + 2-oxobutanoate <-> 2-hydroxybutyrate + NAD(+)  (intracellular)
   Genes: TTC0748
   KEGG R01000

10. Propane-1,3-diol:NAD+ 1-oxidoreductase, EC 1.1.1.1, 1.1.1.202
   H(+) + NADH(2-) + propanal <-> propan-1-ol + NAD(+)  (intracellular)
   KEGG R02377

11. Succinate:CoA ligase (ADP-forming), EC 6.2.1.4, 6.2.1.5
   ADP + phosphate + succinyl-CoA(5-) <-> CoA + succinate(2-) + ATP  (intracellular)
   Genes: TTC0169 or TTC0170
   KEGG R00405

12. Succinate:CoA ligase (GDP-forming), EC 6.2.1.4
   H(+) + CoA + succinate(2-) + GTP <-> GDP(2-) + phosphate + succinyl-CoA(5-)  (intracellular)
   Genes: TTC0169 or TTC0170
   KEGG R00432

13. (R)-Methylmalonyl-CoA CoA-carbonylmutase, EC 5.4.99.2
   succinyl-CoA(5-) <-> (R)-methylmalonyl-CoA(5-)  (intracellular)
   Genes: TTC0676 or TTC0677 or TTC0882
   KEGG R00833

14. Methylmalonyl-CoA epimerase, EC 5.1.99.1
   (R)-methylmalonyl-CoA(5-) <-> (S)-methylmalonyl-CoA(5-)  (intracellular)
   Genes: TTC0024
   KEGG R02765